HOT1A3_Union_gapfill_model_SEED_model (wosnat/HOT1A3-model): Fatty Acid Degradation
Organism: an organism or community that the file does not name
15 reactions and 34 genes.
The model file names no subsystems; reactions are grouped by the subsystem or pathway that their identifiers have in BiGG, VMH, KEGG or MetaCyc, so a group may be only a fragment of its pathway.

1. Acetyl-CoA:acetyl-CoA C-acetyltransferase, EC 2.3.1.9
   2 Acetyl-CoA -> CoA + Acetoacetyl-CoA  (cytosol_0)
   Genes: ACZ81_RS08280 or ACZ81_RS08655 or ACZ81_RS06155 or ACZ81_RS02645 or ACZ81_RS15810

2. (S)-3-Hydroxybutanoyl-CoA:NAD+ oxidoreductase, EC 1.1.1.211, 1.1.1.35
   NAD + (S)-3-Hydroxybutyryl-CoA <-> NADH + H+ + Acetoacetyl-CoA  (cytosol_0)
   Genes: ACZ81_RS02650 or ACZ81_RS08650 or ACZ81_RS06160 or ACZ81_RS09365

3. (S)-3-Hydroxybutanoyl-CoA hydro-lyase, EC 4.2.1.-, 4.2.1.17, 4.2.1.55
   (S)-3-Hydroxybutyryl-CoA -> H2O + Crotonyl-CoA  (cytosol_0)
   Genes: ACZ81_RS06280 or ACZ81_RS02650 or ACZ81_RS08710 or ACZ81_RS11020 or ACZ81_RS12490 or ACZ81_RS14040 or ACZ81_RS00075 or ACZ81_RS06160

4. Butanoyl-CoA:oxygen 2-oxidoreductase, EC 1.3.3.6, 1.3.8.1, 1.3.99.-
   Crotonyl-CoA + FADH2 -> FAD + H+ + Butyryl-CoA  (cytosol_0)
   Genes: ACZ81_RS00445 or ACZ81_RS08660 or ACZ81_RS08270 or ACZ81_RS09955 or ACZ81_RS11100 or ACZ81_RS14115 or ACZ81_RS10835 or ACZ81_RS11295 or ACZ81_RS03205 or ACZ81_RS13940

5. Octanoyl-CoA:oxygen 2-oxidoreductase, EC 1.3.3.6, 1.3.99.-, 1.3.99.13
   FAD + H+ + Octanoyl-CoA <-> FADH2 + (2E)-Octenoyl-CoA  (cytosol_0)
   Genes: ACZ81_RS13940 or ACZ81_RS03205 or ACZ81_RS11295 or ACZ81_RS14115 or ACZ81_RS10835 or ACZ81_RS09955 or ACZ81_RS11100 or ACZ81_RS08660 or ACZ81_RS00445

6. Lauroyl-CoA:(acceptor) 2,3-oxidoreductase, EC 1.3.3.6, 1.3.99.-, 1.3.99.13
   FAD + H+ + Lauroyl-CoA <-> FADH2 + (2E)-Dodecenoyl-CoA  (cytosol_0)
   Genes: ACZ81_RS10835 or ACZ81_RS11295 or ACZ81_RS00445 or ACZ81_RS13940

7. Hexadecanol:NAD+ oxidoreductase, EC 1.1.1.164, 1.1.1.192
   NAD + Hexadecanol <-> NADH + H+ + Hexadecanal  (cytosol_0)
   Genes: ACZ81_RS01595

8. Palmitaldehyde:NAD+ oxidoreductase, EC 1.2.1.48
   H2O + NAD + Hexadecanal <-> NADH + 2 H+ + Palmitate  (cytosol_0)
   Genes: ACZ81_RS15990

9. Decanoyl-CoA:(acceptor) 2,3-oxidoreductase, EC 1.3.3.6, 1.3.99.-, 1.3.99.13
   FAD + H+ + Decanoyl-CoA <-> FADH2 + (2E)-Decenoyl-CoA  (cytosol_0)
   Genes: ACZ81_RS09955 or ACZ81_RS11100 or ACZ81_RS08660 or ACZ81_RS00445 or ACZ81_RS13940 or ACZ81_RS03205 or ACZ81_RS10835 or ACZ81_RS14115 or ACZ81_RS11295

10. primary_alcohol:NAD+ oxidoreductase, EC 1.1.1.1, 1.1.1.71
   NAD + 1-Alcohol <-> NADH + H+ + RCHO  (cytosol_0)
   Genes: ACZ81_RS11285 or ACZ81_RS15075 or ACZ81_RS08955 or ACZ81_RS01595 or ACZ81_RS07000 or ACZ81_RS15785 or ACZ81_RS02770

11. cis,cis-3,6-Dodecadienoyl-CoA delta3-cis-delta2-trans-isomerase, EC 5.3.3.8
   cis,cis-3,6-Dodecadienoyl-CoA <-> trans,cis-Lauro-2,6-dienoyl-CoA  (cytosol_0)
   Genes: ACZ81_RS02650 or ACZ81_RS06280

12. Tetradecanoyl-CoA:(acceptor) 2,3-oxidoreductase, EC 1.3.3.6, 1.3.99.-, 1.3.99.13
   FAD + H+ + Myristoyl-CoA <-> FADH2 + (2E)-Tetradecenoyl-CoA  (cytosol_0)
   Genes: ACZ81_RS00445 or ACZ81_RS08660 or ACZ81_RS09955 or ACZ81_RS11100 or ACZ81_RS14115 or ACZ81_RS10835 or ACZ81_RS11295 or ACZ81_RS03205 or ACZ81_RS13940

13. (S)-3-Hydroxybutanoyl-CoA 3-epimerase, EC 5.1.2.3
   (S)-3-Hydroxybutyryl-CoA <-> (R)-3-Hydroxybutanoyl-CoA  (cytosol_0)
   Genes: ACZ81_RS06160 or ACZ81_RS09960 or ACZ81_RS02650

14. Palmitoyl-CoA:oxygen 2-oxidoreductase, EC 1.3.3.6, 1.3.8.9, 1.3.99.-
   FAD + H+ + Palmitoyl-CoA <-> FADH2 + (2E)-Hexadecenoyl-CoA  (cytosol_0)
   Genes: ACZ81_RS03205 or ACZ81_RS10835 or ACZ81_RS14115 or ACZ81_RS11295 or ACZ81_RS13940 or ACZ81_RS08660 or ACZ81_RS00445 or ACZ81_RS09955 or ACZ81_RS11100

15. Hexanoyl-CoA:(acceptor) 2,3-oxidoreductase, EC 1.3.3.6, 1.3.8.1, 1.3.99.-
   FAD + H+ + Hexanoyl-CoA <-> FADH2 + (2E)-Hexenoyl-CoA  (cytosol_0)
   Genes: ACZ81_RS13940 or ACZ81_RS03205 or ACZ81_RS11295 or ACZ81_RS10835 or ACZ81_RS14115 or ACZ81_RS09955 or ACZ81_RS11100 or ACZ81_RS08660 or ACZ81_RS00445